469616.30 (emmamglass/PATHGENN): Butanoate metabolism
Organism: Fusobacterium mortiferum ATCC 9817
6 reactions and 9 genes.
The model file names no subsystems; reactions are grouped by the subsystem or pathway that their identifiers have in BiGG, VMH, KEGG or MetaCyc, so a group may be only a fragment of its pathway.
The model names genes by KEGG entries, such as fmo:C4N19_05355. These are probably homologs, not this organism's own genes.

reaction | equation | compartment | EC | gene rule | PMID
butanal dehydrogenase | Butanal + NAD + CoA ⇌ NADH + H+ + Butyryl-CoA | cytosol | 1.2.1.10, 1.2.1.57, 1.2.1.87 | fmo:C4N19_05355 | -
Butanoyl-CoA:acetate CoA-transferase | Acetate + Butyryl-CoA ⇌ Butyrate + Acetyl-CoA | cytosol | 2.8.3.8 | fmo:C4N19_04930 or fmo:C4N19_04925 | -
RXN-8889 | 4-Hydroxybutanoate + Acetyl-CoA ⇌ Acetate + 4-Hydroxybutyryl-CoA | cytosol | 2.8.3.- | fmo:C4N19_04125 | -
Butanoyl-Coa:Phosphate Butanoyltransferase | Phosphate + Butyryl-CoA ⇌ Butanoylphosphate + CoA | cytosol | 2.3.1.19 | ddf:DEFDS_1240 | -
rxn02527 | NADH + H+ + Butanal ⇌ n-Butanol + NAD | cytosol | 1.1.1.- | fmo:C4N19_05565 or fmo:C4N19_09685 or fmo:C4N19_02875 or salq:SYNTR_1647 | -
ENZRXN-201-RXN | NADPH + H+ + Butanal ⇌ NADP + n-Butanol | cytosol | 1.1.1.- | fmo:C4N19_05565 or fmo:C4N19_09685 or fmo:C4N19_02875 or salq:SYNTR_1647 | -

Genes: fmo:C4N19_04125, fmo:C4N19_04930, fmo:C4N19_04925, fmo:C4N19_05355, fmo:C4N19_05565, fmo:C4N19_09685, fmo:C4N19_02875, salq:SYNTR_1647, ddf:DEFDS_1240